One subsystem of EMBL GEMs Kocuria indica NIO 1021, a genome-scale metabolic model of Kocuria indica NIO 1021: 9 reactions and 12 genes.
The model file names no subsystems; reactions are grouped by the subsystem or pathway that their identifiers have in BiGG, VMH, KEGG or MetaCyc, so a group may be only a fragment of its pathway.

reaction | equation | compartment | EC | gene rule | PMID
D-serine dehydrogenase | NADP+ + D-Serine <-> 2-Aminomalonate semialdehyde + H+ + NADPH | cytosol | - | WP_064846142.1 or WP_085106969.1 | -
L-serine dehydrogenase | NADP+ + L-Serine <-> 2-Aminomalonate semialdehyde + H+ + NADPH | cytosol | 1.1.1.276 | WP_064846142.1 or WP_085106969.1 | -
Glycerate kinase | ATP + (R)-Glycerate -> D-Glycerate 2-phosphate + ADP + H+ | cytosol | 2.7.1.31 | WP_085106493.1 | -
Phosphoglycerate dehydrogenase | 3-Phospho-D-glycerate + NAD+ -> 3-Phosphohydroxypyruvate + H+ + NADH | cytosol | 1.1.1.95 | WP_085106317.1 or WP_085106565.1 | -
Phosphoserine transaminase | 3-Phosphohydroxypyruvate + L-Glutamate -> 2-Oxoglutarate + O-Phospho-L-serine | cytosol | 2.6.1.52 | WP_085107075.1 | -
Phosphoserine phosphatase (L-serine) | H2O + O-Phospho-L-serine -> Phosphate + L-Serine | cytosol | 3.1.3.3 | WP_085107455.1 | -
Glycine hydroxymethyltransferase, reversible | L-Serine + 5,6,7,8-Tetrahydrofolate <-> Glycine + H2O + 5,10-Methylenetetrahydrofolate | cytosol | 2.1.2.1 | WP_085107027.1 or WP_085108784.1 | -
L-serine deaminase | L-Serine -> Ammonium + Pyruvate | cytosol | 4.3.1.19 | WP_085106730.1 or WP_085106984.1 | -
D-serine deaminase | D-Serine -> Ammonium + Pyruvate | cytosol | 4.3.1.18 | WP_085106855.1 | -

Subsystem: Glycine and Serine Metabolism